# Microbial metabolism in diverse environments - Providencia vermicola (part 2 of 2)
KEGG pathway pvc01120
Organism: Providencia vermicola (Prokaryotes > Bacteria > Enterobacteria > Providencia)
Projected from a reference pathway through KEGG orthologs, so not all of it need apply to this organism.

## Further reactions
* (S)-Malate <=> Glyoxylate. (S)-Malate + CoA <=> Acetyl-CoA + H2O + Glyoxylate (R00472, EC 2.3.3.9). Catalysed by malate synthase: aceB (G3341_01870).
* Pyruvate <=> Phosphoenolpyruvate. ATP + Pyruvate <=> ADP + Phosphoenolpyruvate (R00200, EC 2.7.1.40). Catalysed by pyruvate kinase: pyk (G3341_11000), pykF (G3341_11780).
* Pyruvate <=> Acetyl-CoA. Pyruvate + CoA + NAD+ <=> Acetyl-CoA + CO2 + NADH + H+ (R00209, EC 1.2.1.104). Catalysed by pyruvate dehydrogenase E1 component: aceE (G3341_06090); dihydrolipoyl dehydrogenase: lpdA (G3341_06100); pyruvate dehydrogenase E2 component (dihydrolipoyllysine-residue acetyltransferase): aceF (G3341_06095).
* Pyruvate <=> Acetyl-CoA. Acetyl-CoA + Formate <=> CoA + Pyruvate (R00212, EC 2.3.1.54). Catalysed by formate C-acetyltransferase: pflB (G3341_14255).
* Pyruvate + Succinate semialdehyde <=> 2,4-Dihydroxyhept-2-enedioate. Succinate semialdehyde + Pyruvate <=> 2,4-Dihydroxyhept-2-enedioate (R01647, EC 4.1.2.52). Catalysed by 4-hydroxy-2-oxoheptanedioate aldolase: hpaI (G3341_03875).
* Succinate semialdehyde <=> Succinate. Succinate semialdehyde + NAD+ + H2O <=> Succinate + NADH + H+ (R00713, EC 1.2.1.16). Catalysed by succinate-semialdehyde dehydrogenase / glutarate-semialdehyde dehydrogenase: G3341_02925, G3341_03885, G3341_16320.
* Succinate semialdehyde <=> Succinate. Succinate semialdehyde + NADP+ + H2O <=> Succinate + NADPH + H+ (R00714, EC 1.2.1.16, 1.2.1.79). Catalysed by succinate-semialdehyde dehydrogenase / glutarate-semialdehyde dehydrogenase: G3341_02925, G3341_03885, G3341_16320.
* (S)-3-Hydroxybutanoyl-CoA <=> Acetoacetyl-CoA. (S)-3-Hydroxybutanoyl-CoA + NADP+ <=> Acetoacetyl-CoA + NADPH + H+ (R01976, EC 1.1.1.157). Catalysed by 3-hydroxybutyryl-CoA dehydrogenase: G3341_00970, G3341_13545.
* L-Glutamate <=> L-Glutamine. 2 L-Glutamate + NADP+ <=> L-Glutamine + 2-Oxoglutarate + NADPH + H+ (R00114, EC 1.4.1.13). Catalysed by glutamate synthase (NADPH) large chain: gltB; glutamate synthase (NADPH) small chain: G3341_16450.
* 2-Oxoglutarate <=> Succinyl-CoA. 2-Oxoglutarate + CoA + NAD+ <=> Succinyl-CoA + CO2 + NADH + H+ (R08549, EC 1.2.1.105). Catalysed by 2-oxoglutarate dehydrogenase E1 component: sucA (G3341_14980); dihydrolipoyl dehydrogenase: lpdA; 2-oxoglutarate dehydrogenase E2 component (dihydrolipoamide succinyltransferase): odhB (G3341_14975).
* L-Glutamate <=> 4-Aminobutanoate. L-Glutamate <=> 4-Aminobutanoate + CO2 (R00261, EC 4.1.1.15). Catalysed by glutamate decarboxylase: G3341_04080.
* L-Glutamate <=> L-Glutamyl-tRNA(Glu). tRNA(Glu) + L-Glutamate + ATP <=> L-Glutamyl-tRNA(Glu) + Diphosphate + AMP (R05578, EC 6.1.1.17). Catalysed by glutamyl-tRNA synthetase: gltX (G3341_07525).
* L-Glutamyl-tRNA(Glu) <=> (S)-4-Amino-5-oxopentanoate. L-Glutamyl-tRNA(Glu) + NADPH + H+ <=> (S)-4-Amino-5-oxopentanoate + tRNA(Glu) + NADP+ (R04109, EC 1.2.1.70). Catalysed by glutamyl-tRNA reductase: hemA (G3341_11250).
* (S)-4-Amino-5-oxopentanoate <=> 5-Aminolevulinate. 5-Aminolevulinate <=> (S)-4-Amino-5-oxopentanoate (R02272, EC 5.4.3.8). Catalysed by glutamate-1-semialdehyde 2,1-aminomutase: hemL (G3341_05135).
* 5-Aminolevulinate <=> Porphobilinogen. 2 5-Aminolevulinate <=> Porphobilinogen + 2 H2O (R00036, EC 4.2.1.24). Catalysed by porphobilinogen synthase: hemB (G3341_10035).
* Porphobilinogen <=> Hydroxymethylbilane. 4 Porphobilinogen + H2O <=> Hydroxymethylbilane + 4 Ammonia (R00084, EC 2.5.1.61). Catalysed by hydroxymethylbilane synthase: hemC (G3341_18260).
* Hydroxymethylbilane <=> Uroporphyrinogen III. Hydroxymethylbilane <=> Uroporphyrinogen III + H2O (R03165, EC 4.2.1.75). Catalysed by uroporphyrinogen-III synthase: G3341_18265.
* Uroporphyrinogen III <=> Precorrin 2. 2 S-Adenosyl-L-methionine + Uroporphyrinogen III <=> 2 S-Adenosyl-L-homocysteine + Precorrin 2 (R03194, EC 2.1.1.107). Catalysed by uroporphyrin-III C-methyltransferase / precorrin-2 dehydrogenase / sirohydrochlorin ferrochelatase: cobA (G3341_04595); uroporphyrin-III C-methyltransferase: hemX (G3341_18270).
* Precorrin 2 <=> Sirohydrochlorin. Precorrin 2 + NAD+ <=> Sirohydrochlorin + NADH + H+ (R03947, EC 1.3.1.76). Catalysed by uroporphyrin-III C-methyltransferase / precorrin-2 dehydrogenase / sirohydrochlorin ferrochelatase: cobA.
* Isocitrate <=> Glyoxylate. Isocitrate <=> Succinate + Glyoxylate (R00479, EC 4.1.3.1). Catalysed by isocitrate/methylisocitrate lyase: aceA.
* 3-Phospho-D-glycerate <=> 3-Phosphonooxypyruvate. 3-Phospho-D-glycerate + NAD+ <=> 3-Phosphonooxypyruvate + NADH + H+ (R01513, EC 1.1.1.95). Catalysed by D-3-phosphoglycerate dehydrogenase / 2-oxoglutarate reductase: G3341_00495, serA (G3341_06185).
* Glycerone phosphate <=> Methylglyoxal. Glycerone phosphate <=> Methylglyoxal + Orthophosphate (R01016, EC 4.2.3.3). Catalysed by methylglyoxal synthase: G3341_13955.
* D-Ribose 5-phosphate <=> 5-Phospho-alpha-D-ribose 1-diphosphate. ATP + D-Ribose 5-phosphate <=> AMP + 5-Phospho-alpha-D-ribose 1-diphosphate (R01049, EC 2.7.6.1). Catalysed by ribose-phosphate pyrophosphokinase: G3341_11265.
* D-Lysine <=> 6-Amino-2-oxohexanoate. D-Lysine + 2-Oxo acid <=> 6-Amino-2-oxohexanoate + D-Amino acid (R02851, EC 2.6.1.21). Catalysed by D-alanine transaminase: G3341_08395.
* L-Serine <=> O-Acetyl-L-serine. L-Serine + Acetyl-CoA <=> O-Acetyl-L-serine + CoA (R00586, EC 2.3.1.30). Catalysed by serine O-acetyltransferase: cysE (G3341_19140).
* Hydrogen sulfide + O-Acetyl-L-serine <=> Acetate + L-Cysteine. O-Acetyl-L-serine + Hydrogen sulfide <=> L-Cysteine + Acetate (R00897, EC 2.5.1.47). Catalysed by cysteine synthase: cysK (G3341_07470).
* L-Serine <=> 5,10-Methylenetetrahydromethanopterin. L-Serine + 5,6,7,8-Tetrahydromethanopterin <=> 5,10-Methylenetetrahydromethanopterin + Glycine + H2O (R09099, EC 2.1.2.1). Catalysed by glycine hydroxymethyltransferase: G3341_07270.
* 2-Phospho-D-glycerate <=> 3-Phospho-D-glycerate (R01518, EC 5.4.2.11). Catalysed by 2,3-bisphosphoglycerate-dependent phosphoglycerate mutase: gpmA (G3341_14855); 2,3-bisphosphoglycerate-dependent phosphoglycerate mutase: gpmB (G3341_03075).
* alpha-D-Glucose 6-phosphate <=> beta-D-Fructose 6-phosphate (R02740, EC 5.3.1.9). Catalysed by glucose-6-phosphate isomerase: pgi.
* 4-Hydroxybenzoate <=> Phenol. 4-Hydroxybenzoate <=> Phenol + CO2 (R01238, EC 4.1.1.61). Catalysed by flavin prenyltransferase: G3341_08010.
* Formate <=> CO2. Formate + NAD+ <=> H+ + CO2 + NADH (R00519, EC 1.17.1.9). Catalysed by formate dehydrogenase major subunit: fdnG (G3341_19450); formate dehydrogenase iron-sulfur subunit: fdxH (G3341_19445); formate dehydrogenase subunit gamma: fdoI (G3341_19440).
* S-(Hydroxymethyl)glutathione <=> S-Formylglutathione. S-(Hydroxymethyl)glutathione + NAD+ <=> S-Formylglutathione + NADH + H+ (R06983, EC 1.1.1.284). Catalysed by S-(hydroxymethyl)glutathione dehydrogenase / alcohol dehydrogenase: G3341_10550, G3341_20310.
* S-Formylglutathione <=> Formate. S-Formylglutathione + H2O <=> Formate + Glutathione (R00527, EC 3.1.2.12). Catalysed by S-formylglutathione hydrolase: fghA (G3341_10545), fghA (G3341_20320).
* D-Gluconic acid <=> 6-Phospho-D-gluconate. ATP + D-Gluconic acid <=> ADP + 6-Phospho-D-gluconate (R01737, EC 2.7.1.12). Catalysed by gluconokinase: gntK (G3341_02115).
* L-Aspartate 4-semialdehyde <=> (2S,4S)-4-Hydroxy-2,3,4,5-tetrahydrodipicolinate. L-Aspartate 4-semialdehyde + Pyruvate <=> (2S,4S)-4-Hydroxy-2,3,4,5-tetrahydrodipicolinate + H2O (R10147, EC 4.3.3.7). Catalysed by 4-hydroxy-tetrahydrodipicolinate synthase: dapA (G3341_09375), dapA (G3341_11180).
* 2-Oxohept-3-enedioate <=> 2,4-Dihydroxyhept-2-enedioate. 2-Oxohept-3-enedioate + H2O <=> 2,4-Dihydroxyhept-2-enedioate (R04132, EC 4.2.1.-). Catalysed by 2-oxo-hept-3-ene-1,7-dioate hydratase: hpaH (G3341_03880).
* 3-Hydroxypimeloyl-CoA <=> 3-Oxopimeloyl-CoA. 3-Hydroxypimeloyl-CoA + NAD+ <=> 3-Oxopimeloyl-CoA + NADH + H+ (R05305, EC 1.1.1.35). Catalysed by 3-hydroxyacyl-CoA dehydrogenase / enoyl-CoA hydratase / 3-hydroxybutyryl-CoA epimerase: fadJ; 3-hydroxyacyl-CoA dehydrogenase / enoyl-CoA hydratase / 3-hydroxybutyryl-CoA epimerase / enoyl-CoA isomerase: fadB.
* 3-Oxopimeloyl-CoA <=> Glutaryl-CoA. 3-Oxopimeloyl-CoA + CoA <=> Glutaryl-CoA + Acetyl-CoA (R05586, EC 2.3.1.16). Catalysed by acetyl-CoA acyltransferase: fadA, fadI.
* Urea <=> HCO3- + Ammonia. Urea + 2 H2O <=> HCO3- + 2 Ammonia (R13420, EC 3.5.1.5). Catalysed by urease subunit alpha: G3341_16175; urease subunit beta: G3341_16180; urease subunit gamma: G3341_16185.
* Ammonia <=> L-Glutamine. ATP + L-Glutamate + Ammonia <=> ADP + Orthophosphate + L-Glutamine (R00253, EC 6.3.1.2). Catalysed by glutamine synthetase: glnA (G3341_01220).
* Allantoate <=> (S)-Ureidoglycine. Allantoate + H2O <=> (S)-Ureidoglycine + Ammonia + CO2 (R02423, EC 3.5.3.9). Catalysed by allantoate deiminase: G3341_12140.
* Urate <=> 5-Hydroxyisourate. Urate + NADH + H+ + Oxygen <=> 5-Hydroxyisourate + NAD+ + H2O (R09514, EC 1.14.13.113). Catalysed by FAD-dependent urate hydroxylase: G3341_07580.
* Dimethyl sulfide <=> Dimethyl sulfoxide. Dimethyl sulfide + Menaquinone + H2O <=> Dimethyl sulfoxide + Menaquinol (R09501, EC 1.8.5.3). Catalysed by anaerobic dimethyl sulfoxide reductase subunit A: G3341_17315; anaerobic dimethyl sulfoxide reductase subunit B: dmsB (G3341_08370), dmsB (G3341_17310); anaerobic dimethyl sulfoxide reductase subunit C: G3341_08365, G3341_17305.
* Acrylic acid <=> Acrylamide. Acrylic acid + Ammonia <=> Acrylamide + H2O (R05551, EC 3.5.1.4). Catalysed by amidase: G3341_13375.
* 3'-Phosphoadenylyl sulfate <=> Adenylyl sulfate. 3'-Phosphoadenylyl sulfate + H2O <=> Adenylyl sulfate + Orthophosphate (R00508, EC 3.1.3.7). Catalysed by 3'(2'), 5'-bisphosphate nucleotidase: cysQ (G3341_17915).
* O-Succinyl-L-homoserine + Hydrogen sulfide <=> L-Homocysteine + Succinate (R01288, EC 2.5.1.48). Catalysed by cystathionine gamma-synthase: metB (G3341_18870).
* Hydrogen sulfide <=> Polysulfide. n Hydrogen sulfide + n Quinone <=> Polysulfide + n Hydroquinone (R10152, EC 1.8.5.4). Catalysed by sulfide:quinone oxidoreductase: G3341_04525.
* Methanethiol <=> Dimethyl sulfide. S-Adenosyl-L-methionine + Methanethiol <=> S-Adenosyl-L-homocysteine + Dimethyl sulfide (R11546, EC 2.1.1.334). Catalysed by methanethiol S-methyltransferase: G3341_08015.
* Thiosulfate <=> Sulfite. Thiosulfate + Cyanide ion <=> Sulfite + Thiocyanate (R01931, EC 2.8.1.1). Catalysed by thiosulfate/3-mercaptopyruvate sulfurtransferase: sseA (G3341_14705); thiosulfate sulfurtransferase: glpE (G3341_01080).
* Thiosulfate <=> Tetrathionate. Tetrathionate + 2 e- <=> 2 Thiosulfate (R10150). Catalysed by tetrathionate reductase subunit A: ttrA (G3341_13325); tetrathionate reductase subunit B: ttrB (G3341_13335); tetrathionate reductase subunit C: ttrC (G3341_13330).
* Carbamoyl phosphate <=> Ammonia + CO2. ATP + Ammonia + HCO3- <=> ADP + Carbamoyl phosphate + H2O (R00150, EC 2.7.2.2). Catalysed by carbamate kinase: G3341_00825.
* D-Glucose 1-phosphate <=> UDP-glucose. UTP + D-Glucose 1-phosphate <=> Diphosphate + UDP-glucose (R00289, EC 2.7.7.9). Catalysed by UTP--glucose-1-phosphate uridylyltransferase: galU (G3341_03830), galU (G3341_09825).
* UDP-glucose <=> UDP-glucuronate. UDP-glucose + H2O + 2 NAD+ <=> UDP-glucuronate + 2 NADH + 2 H+ (R00286, EC 1.1.1.22). Catalysed by UDPglucose 6-dehydrogenase: G3341_19350.
* O-Phospho-L-serine <=> L-Serine. O-Phospho-L-serine + H2O <=> L-Serine + Orthophosphate (R00582, EC 3.1.3.3). Catalysed by phosphoserine phosphatase: serB (G3341_03035).
* (R)-Lactate <=> Pyruvate. (R)-Lactate + NAD+ <=> Pyruvate + NADH + H+ (R00704, EC 1.1.1.28). Catalysed by D-lactate dehydrogenase (quinone): dld (G3341_08855); D-lactate dehydrogenase: G3341_10850.
* Ethanol <=> Acetaldehyde. Ethanol + NAD+ <=> Acetaldehyde + NADH + H+ (R00754, EC 1.1.1.1). Catalysed by S-(hydroxymethyl)glutathione dehydrogenase / alcohol dehydrogenase: G3341_10550, G3341_20310; acetaldehyde dehydrogenase / alcohol dehydrogenase: adhE.
* D-Fructose 1-phosphate <=> Glycerone phosphate. D-Fructose 1-phosphate <=> Glycerone phosphate + D-Glyceraldehyde (R02568, EC 4.1.2.13). Catalysed by fructose-bisphosphate aldolase, class II: fbaA; fructose-bisphosphate aldolase, class I: fbaB.
* D-Glucose 1-phosphate <=> alpha-D-Glucose. D-Glucose 1-phosphate + H2O <=> alpha-D-Glucose + Orthophosphate (R00947, EC 3.1.3.10). Catalysed by glucose-1-phosphatase: agp (G3341_13405); glucose-1-phosphatase: yihX (G3341_01255).
* alpha-D-Glucose <=> beta-D-Glucose (R01602, EC 5.1.3.3). Catalysed by aldose 1-epimerase: galM (G3341_06735).
* beta-D-Glucose <=> beta-D-Glucose 6-phosphate. Polyphosphate + beta-D-Glucose <=> Polyphosphate + beta-D-Glucose 6-phosphate (R02187, EC 2.7.1.63). Catalysed by polyphosphate glucokinase: G3341_00880.
* alpha-D-Glucose <=> alpha-D-Glucose 6-phosphate. Polyphosphate + alpha-D-Glucose <=> Polyphosphate + alpha-D-Glucose 6-phosphate (R02189, EC 2.7.1.63). Catalysed by polyphosphate glucokinase: G3341_00880.
* D-Glucose 1-phosphate <=> alpha-D-Glucose 6-phosphate (R00959, EC 5.4.2.2). Catalysed by phosphoglucomutase: pgm (G3341_14175).
* Butanal <=> Butanoyl-CoA. Butanal + CoA + NAD+ <=> Butanoyl-CoA + NADH + H+ (R01172, EC 1.2.1.10). Catalysed by acetaldehyde dehydrogenase / alcohol dehydrogenase: adhE.
* myo-Inositol <=> 2,4,6/3,5-Pentahydroxycyclohexanone. myo-Inositol + NAD+ <=> 2,4,6/3,5-Pentahydroxycyclohexanone + NADH + H+ (R01183, EC 1.1.1.18). Catalysed by myo-inositol 2-dehydrogenase / D-chiro-inositol 1-dehydrogenase: iolG (G3341_05675).
* 2,4,6/3,5-Pentahydroxycyclohexanone <=> 3D-3,5/4-Trihydroxycyclohexane-1,2-dione. 2,4,6/3,5-Pentahydroxycyclohexanone <=> 3D-3,5/4-Trihydroxycyclohexane-1,2-dione + H2O (R02782, EC 4.2.1.44). Catalysed by inosose dehydratase: iolE (G3341_05705).
* 3D-3,5/4-Trihydroxycyclohexane-1,2-dione <=> 5-Deoxy-D-glucuronate. 3D-3,5/4-Trihydroxycyclohexane-1,2-dione + H2O <=> 5-Deoxy-D-glucuronate (R08603, EC 3.7.1.22). Catalysed by 3D-(3,5/4)-trihydroxycyclohexane-1,2-dione acylhydrolase (decyclizing): iolD (G3341_05670).
* 5-Deoxy-D-glucuronate <=> 2-Deoxy-5-keto-D-gluconic acid (R08503, EC 5.3.1.30). Catalysed by 5-deoxy-glucuronate isomerase: iolB (G3341_05710).
* 2-Deoxy-5-keto-D-gluconic acid <=> 2-Deoxy-5-keto-D-gluconic acid 6-phosphate. 2-Deoxy-5-keto-D-gluconic acid + ATP <=> 2-Deoxy-5-keto-D-gluconic acid 6-phosphate + ADP (R05661, EC 2.7.1.92). Catalysed by 5-dehydro-2-deoxygluconokinase: iolC (G3341_05700).
* Benzoyl phosphate <=> Benzoate. Benzoyl phosphate + H2O <=> Benzoate + Orthophosphate (R01421, EC 3.6.1.7). Catalysed by acylphosphatase: G3341_13940.
* D-Glucuronate <=> D-Fructuronate (R01482, EC 5.3.1.12). Catalysed by glucuronate isomerase: uxaC.
* Pyridoxamine <=> Pyridoxal. Pyridoxamine + H2O + Oxygen <=> Pyridoxal + Ammonia + Hydrogen peroxide (R01710, EC 1.4.3.5). Catalysed by pyridoxamine 5'-phosphate oxidase: pdxH (G3341_11675).
* Pyridoxine <=> Pyridoxal. Pyridoxine + Oxygen <=> Pyridoxal + Hydrogen peroxide (R01711, EC 1.4.3.5). Catalysed by pyridoxamine 5'-phosphate oxidase: pdxH.
* L-Homoserine <=> O-Phospho-L-homoserine. ATP + L-Homoserine <=> ADP + O-Phospho-L-homoserine (R01771, EC 2.7.1.39). Catalysed by homoserine kinase: thrB (G3341_03105).
* O-Phospho-L-homoserine <=> L-Threonine. O-Phospho-L-homoserine + H2O <=> L-Threonine + Orthophosphate (R01466, EC 4.2.3.1). Catalysed by threonine synthase: thrC (G3341_03110).
* L-Threonine <=> Glycine. L-Threonine <=> Glycine + Acetaldehyde (R00751, EC 4.1.2.48). Catalysed by threonine aldolase: G3341_10390, G3341_16710.
* L-Homoserine <=> L-Aspartate 4-semialdehyde. L-Homoserine + NAD+ <=> L-Aspartate 4-semialdehyde + NADH + H+ (R01773, EC 1.1.1.3). Catalysed by bifunctional aspartokinase / homoserine dehydrogenase 1: thrA; bifunctional aspartokinase / homoserine dehydrogenase 2: G3341_18865.
* L-Homoserine <=> L-Aspartate 4-semialdehyde. L-Homoserine + NADP+ <=> L-Aspartate 4-semialdehyde + NADPH + H+ (R01775, EC 1.1.1.3). Catalysed by bifunctional aspartokinase / homoserine dehydrogenase 1: thrA; bifunctional aspartokinase / homoserine dehydrogenase 2: G3341_18865.
* L-Homoserine <=> O-Succinyl-L-homoserine. Succinyl-CoA + L-Homoserine <=> CoA + O-Succinyl-L-homoserine (R01777, EC 2.3.1.46). Catalysed by homoserine O-succinyltransferase/O-acetyltransferase: metA (G3341_01865).
* D-Mannonate <=> D-Fructuronate. D-Mannonate + NAD+ <=> D-Fructuronate + NADH + H+ (R02454, EC 1.1.1.57). Catalysed by fructuronate reductase: G3341_10320.
* 4-Hydroxyphenylacetate <=> 3,4-Dihydroxyphenylacetate. 4-Hydroxyphenylacetate + Oxygen + NADH + H+ <=> 3,4-Dihydroxyphenylacetate + NAD+ + H2O (R02698, EC 1.14.14.9). Catalysed by 4-hydroxyphenylacetate 3-monooxygenase: hpaB (G3341_03820); flavin reductase (NADH): hpaC (G3341_03815).
* N-Succinyl-LL-2,6-diaminoheptanedioate <=> LL-2,6-Diaminoheptanedioate. N-Succinyl-LL-2,6-diaminoheptanedioate + H2O <=> Succinate + LL-2,6-Diaminoheptanedioate (R02734, EC 3.5.1.18). Catalysed by succinyl-diaminopimelate desuccinylase: dapE (G3341_09460).
* LL-2,6-Diaminoheptanedioate <=> meso-2,6-Diaminoheptanedioate (R02735, EC 5.1.1.7). Catalysed by diaminopimelate epimerase: dapF (G3341_18240).
* meso-2,6-Diaminoheptanedioate <=> L-Lysine. meso-2,6-Diaminoheptanedioate <=> L-Lysine + CO2 (R00451, EC 4.1.1.20). Catalysed by diaminopimelate decarboxylase: lysA (G3341_04225).
* 2-Carboxy-2,5-dihydro-5-oxofuran-2-acetate <=> 2-Oxo-2,3-dihydrofuran-5-acetate. 2-Carboxy-2,5-dihydro-5-oxofuran-2-acetate <=> 2-Oxo-2,3-dihydrofuran-5-acetate + CO2 (R03470, EC 4.1.1.44). Catalysed by 4-carboxymuconolactone decarboxylase: G3341_16315.
* 7-Methyl-3-oxo-6-octenoyl-CoA <=> 5-Methylhex-4-enoyl-CoA + Acetyl-CoA. 7-Methyl-3-oxo-6-octenoyl-CoA + CoA <=> 5-Methylhex-4-enoyl-CoA + Acetyl-CoA (R08091, EC 2.3.1.16). Catalysed by acetyl-CoA acyltransferase: fadA, fadI.
* (2E)-5-Methylhexa-2,4-dienoyl-CoA <=> 3-Hydroxy-5-methylhex-4-enoyl-CoA. (2E)-5-Methylhexa-2,4-dienoyl-CoA + H2O <=> 3-Hydroxy-5-methylhex-4-enoyl-CoA (R08093, EC 4.2.1.17). Catalysed by enoyl-CoA hydratase: G3341_00980; 3-hydroxyacyl-CoA dehydrogenase / enoyl-CoA hydratase / 3-hydroxybutyryl-CoA epimerase: fadJ; 3-hydroxyacyl-CoA dehydrogenase / enoyl-CoA hydratase / 3-hydroxybutyryl-CoA epimerase / enoyl-CoA isomerase: fadB.
* 3-Hydroxy-5-methylhex-4-enoyl-CoA <=> 5-Methyl-3-oxo-4-hexenoyl-CoA. 3-Hydroxy-5-methylhex-4-enoyl-CoA + NAD+ <=> 5-Methyl-3-oxo-4-hexenoyl-CoA + NADH + H+ (R08094, EC 1.1.1.35). Catalysed by 3-hydroxyacyl-CoA dehydrogenase / enoyl-CoA hydratase / 3-hydroxybutyryl-CoA epimerase: fadJ; 3-hydroxyacyl-CoA dehydrogenase / enoyl-CoA hydratase / 3-hydroxybutyryl-CoA epimerase / enoyl-CoA isomerase: fadB.
* 5-Methyl-3-oxo-4-hexenoyl-CoA <=> 3-Methylcrotonyl-CoA. 5-Methyl-3-oxo-4-hexenoyl-CoA + CoA <=> 3-Methylcrotonyl-CoA + Acetyl-CoA (R08095, EC 2.3.1.16). Catalysed by acetyl-CoA acyltransferase: fadA, fadI.
* 4-Hydroxyphenylglyoxylate <=> 4-Hydroxybenzaldehyde. 4-Hydroxyphenylglyoxylate <=> 4-Hydroxybenzaldehyde + CO2 (R02672, EC 4.1.1.7). Catalysed by benzoylformate decarboxylase: G3341_04730.
* O-Phospho-L-serine <=> 3-Phosphonooxypyruvate. O-Phospho-L-serine + 2-Oxoglutarate <=> 3-Phosphonooxypyruvate + L-Glutamate (R04173, EC 2.6.1.52). Catalysed by phosphoserine aminotransferase: serC (G3341_14170).
* 2,3,4,5-Tetrahydrodipicolinate <=> (2S,4S)-4-Hydroxy-2,3,4,5-tetrahydrodipicolinate. 2,3,4,5-Tetrahydrodipicolinate + NAD+ + H2O <=> (2S,4S)-4-Hydroxy-2,3,4,5-tetrahydrodipicolinate + NADH + H+ (R04198, EC 1.17.1.8). Catalysed by 4-hydroxy-tetrahydrodipicolinate reductase: dapB (G3341_03215).
* 2,3,4,5-Tetrahydrodipicolinate <=> (2S,4S)-4-Hydroxy-2,3,4,5-tetrahydrodipicolinate. 2,3,4,5-Tetrahydrodipicolinate + NADP+ + H2O <=> (2S,4S)-4-Hydroxy-2,3,4,5-tetrahydrodipicolinate + NADPH + H+ (R04199, EC 1.17.1.8). Catalysed by 4-hydroxy-tetrahydrodipicolinate reductase: dapB.
* 2,3,4,5-Tetrahydrodipicolinate <=> N-Succinyl-2-L-amino-6-oxoheptanedioate. Succinyl-CoA + 2,3,4,5-Tetrahydrodipicolinate + H2O <=> CoA + N-Succinyl-2-L-amino-6-oxoheptanedioate (R04365, EC 2.3.1.117). Catalysed by 2,3,4,5-tetrahydropyridine-2,6-dicarboxylate N-succinyltransferase: dapD (G3341_15615).
* N-Succinyl-LL-2,6-diaminoheptanedioate <=> N-Succinyl-2-L-amino-6-oxoheptanedioate. N-Succinyl-LL-2,6-diaminoheptanedioate + 2-Oxoglutarate <=> N-Succinyl-2-L-amino-6-oxoheptanedioate + L-Glutamate (R04475, EC 2.6.1.17). Catalysed by acetylornithine/N-succinyldiaminopimelate aminotransferase: G3341_01545.
* trans-3-Chloro-2-propene-1-ol <=> trans-3-Chloroallyl aldehyde. trans-3-Chloro-2-propene-1-ol + NAD+ <=> trans-3-Chloroallyl aldehyde + NADH + H+ (R05233, EC 1.1.1.1). Catalysed by S-(hydroxymethyl)glutathione dehydrogenase / alcohol dehydrogenase: G3341_10550, G3341_20310; acetaldehyde dehydrogenase / alcohol dehydrogenase: adhE.
* cis-3-Chloro-2-propene-1-ol <=> cis-3-Chloroallyl aldehyde. cis-3-Chloro-2-propene-1-ol + NAD+ <=> cis-3-Chloroallyl aldehyde + NADH + H+ (R05234, EC 1.1.1.1). Catalysed by S-(hydroxymethyl)glutathione dehydrogenase / alcohol dehydrogenase: G3341_10550, G3341_20310; acetaldehyde dehydrogenase / alcohol dehydrogenase: adhE.
* Phenylacetaldehyde <=> Phenylacetic acid. Phenylacetaldehyde + NAD+ + H2O <=> Phenylacetic acid + NADH + H+ (R02536, EC 1.2.1.39). Catalysed by phenylacetaldehyde dehydrogenase: G3341_02785.
* Benzoylacetyl-CoA <=> Benzoyl-CoA. Benzoylacetyl-CoA + CoA <=> Benzoyl-CoA + Acetyl-CoA (R05506, EC 2.3.1.16). Catalysed by acetyl-CoA acyltransferase: fadA, fadI.
* Phenylpropanoate <=> cis-3-(Carboxy-ethyl)-3,5-cyclo-hexadiene-1,2-diol. Phenylpropanoate + Oxygen + NADH + H+ <=> cis-3-(Carboxy-ethyl)-3,5-cyclo-hexadiene-1,2-diol + NAD+ (R06782, EC 1.14.12.19). Catalysed by 3-phenylpropionate/trans-cinnamate dioxygenase ferredoxin reductase component: G3341_12255.
* D-Mannonate <=> 2-Dehydro-3-deoxy-D-gluconate. D-Mannonate <=> 2-Dehydro-3-deoxy-D-gluconate + H2O (R05606, EC 4.2.1.8). Catalysed by mannonate dehydratase: uxuA (G3341_00805).
* 1-Hydroxymethylnaphthalene <=> 1-Naphthaldehyde. 1-Hydroxymethylnaphthalene + NAD+ <=> 1-Naphthaldehyde + NADH + H+ (R06917, EC 1.1.1.1). Catalysed by S-(hydroxymethyl)glutathione dehydrogenase / alcohol dehydrogenase: G3341_10550, G3341_20310; acetaldehyde dehydrogenase / alcohol dehydrogenase: adhE.
* (2-Naphthyl)methanol <=> 2-Naphthaldehyde. (2-Naphthyl)methanol + NAD+ <=> 2-Naphthaldehyde + NADH + H+ (R06927, EC 1.1.1.1). Catalysed by S-(hydroxymethyl)glutathione dehydrogenase / alcohol dehydrogenase: G3341_10550, G3341_20310; acetaldehyde dehydrogenase / alcohol dehydrogenase: adhE.
* 2-Phenylacetamide <=> Phenylacetic acid. 2-Phenylacetamide + H2O <=> Phenylacetic acid + Ammonia (R02540, EC 3.5.1.4). Catalysed by amidase: G3341_13375.
* alpha-Oxo-benzeneacetic acid <=> Benzaldehyde. alpha-Oxo-benzeneacetic acid <=> Benzaldehyde + CO2 (R01764, EC 4.1.1.7). Catalysed by benzoylformate decarboxylase: G3341_04730.
* Benzamide <=> Benzoate. Benzamide + H2O <=> Benzoate + Ammonia (R05590, EC 3.5.1.4). Catalysed by amidase: G3341_13375.
* Trinitrotoluene <=> 4-Hydroxylamino-2,6-dinitrotoluene. Trinitrotoluene + 2 NADPH + 2 H+ <=> 4-Hydroxylamino-2,6-dinitrotoluene + 2 NADP+ + H2O (R08014, EC 1.-.-.-). Catalysed by nitroreductase / dihydropteridine reductase: nfsB (G3341_04725); N-ethylmaleimide reductase: G3341_10305.
* Trinitrotoluene <=> 4-Hydroxylamino-2,6-dinitrotoluene. Trinitrotoluene + 2 NADH + 2 H+ <=> 4-Hydroxylamino-2,6-dinitrotoluene + 2 NAD+ + H2O (R08017, EC 1.-.-.-). Catalysed by nitroreductase / dihydropteridine reductase: nfsB; N-ethylmaleimide reductase: G3341_10305.
* Trinitrotoluene <=> 2-Hydroxylamino-4,6-dinitrotoluene. Trinitrotoluene + 2 NADH + 2 H+ <=> 2-Hydroxylamino-4,6-dinitrotoluene + 2 NAD+ + H2O (R08042, EC 1.-.-.-). Catalysed by nitroreductase / dihydropteridine reductase: nfsB; N-ethylmaleimide reductase: G3341_10305.
* 1D-chiro-Inositol <=> 1-Keto-D-chiro-inositol. 1D-chiro-Inositol + NAD+ <=> 1-Keto-D-chiro-inositol + NADH + H+ (R09951, EC 1.1.1.369). Catalysed by myo-inositol 2-dehydrogenase / D-chiro-inositol 1-dehydrogenase: iolG.
* scyllo-Inositol <=> 2,4,6/3,5-Pentahydroxycyclohexanone. scyllo-Inositol + NADP+ <=> 2,4,6/3,5-Pentahydroxycyclohexanone + NADPH + H+ (R09954, EC 1.1.1.-). Catalysed by scyllo-inositol 2-dehydrogenase (NADP+): G3341_11365.
* Methanesulfonic acid <=> Sulfite. Methanesulfonic acid + Reduced FMN + Oxygen <=> FMN + Sulfite + H2O + Formaldehyde (R10206, EC 1.14.14.34, 1.14.14.5). Catalysed by alkanesulfonate monooxygenase: ssuD (G3341_09040).
* 3,24-Dioxocholest-4-en-26-oyl-CoA <=> 3-Oxochol-4-en-24-oyl-CoA. 3,24-Dioxocholest-4-en-26-oyl-CoA + CoA <=> 3-Oxochol-4-en-24-oyl-CoA + Propanoyl-CoA (R13467, EC 2.3.1.16). Catalysed by acetyl-CoA acyltransferase: fadA, fadI.
* 3,22-Dioxochol-4-en-24-oyl-CoA <=> 3-Oxopregnene-20-carboxyl-CoA. 3,22-Dioxochol-4-en-24-oyl-CoA + CoA <=> 3-Oxopregnene-20-carboxyl-CoA + Acetyl-CoA (R13471, EC 2.3.1.16). Catalysed by acetyl-CoA acyltransferase: fadA, fadI.
* 3-[(3aS,4S,5R,7aS)-5-Hydroxy-7a-methyl-1-oxooctahydro-1H-inden-4-yl]-3-oxopropanoyl-CoA <=> (3aS,4S,5R,7aS)-5-Hydroxy-7a-methyl-1-oxooctahydro-1H-indene-4-carboxyl-CoA + Acetyl-CoA. 3-[(3aS,4S,5R,7aS)-5-Hydroxy-7a-methyl-1-oxooctahydro-1H-inden-4-yl]-3-oxopropanoyl-CoA + CoA <=> (3aS,4S,5R,7aS)-5-Hydroxy-7a-methyl-1-oxooctahydro-1H-indene-4-carboxyl-CoA + Acetyl-CoA (R13479, EC 2.3.1.16). Catalysed by acetyl-CoA acyltransferase: fadA, fadI.
* 9-Carboxy-6-methyl-3,7-dioxononanoyl-CoA <=> 7-Carboxy-4-methyl-5-oxoheptanoyl-CoA. 9-Carboxy-6-methyl-3,7-dioxononanoyl-CoA + CoA <=> 7-Carboxy-4-methyl-5-oxoheptanoyl-CoA + Acetyl-CoA (R13483, EC 2.3.1.16). Catalysed by acetyl-CoA acyltransferase: fadA, fadI.

## Other genes on the map
* fdx (G3341_07320): ISC system 2Fe-2S type ferredoxin [K04755]
* G3341_16955: cupin domain-containing protein [K26933; EC 4.2.99.25]

## Modules complete in this genome
* Pentose phosphate pathway (Pentose phosphate cycle) (M00004)
* Pentose phosphate pathway, oxidative phase, glucose-6P => ribulose-5P (M00006)
* Pentose phosphate pathway, non-oxidative phase, fructose-6P => ribose-5P (M00007)
* Entner-Doudoroff pathway, glucose-6P => glyceraldehyde-3P + pyruvate (M00008)
* Assimilatory sulfate reduction, sulfate => H2S (M00176)
* Homoprotocatechuate degradation, homoprotocatechuate => 2-oxohept-3-enedioate (M00533)
* Phosphate acetyltransferase-acetate kinase pathway, acetyl-CoA => acetate (M00579)
* CAM (Crassulacean acid metabolism), dark (M00168)
* Phenylacetate degradation, phenylaxetate => acetyl-CoA/succinyl-CoA (M00878)
* Methylcitrate cycle (M00982)
